One subsystem of I49 (AGStecher/OMM12-Resource), a genome-scale metabolic model of Limosilactobacillus reuteri: 13 reactions and 1 gene.

reaction | equation | compartment | EC | gene rule | PMID
sucrose glucohydrolase | H2O + Sucrose => D-Glucose + D-Fructose | cytosol | 3.2.1.20 | QQR15502_1 | -
Maltodextrin glucosidase (maltotriose) | H2O + Amylotriose => Maltose + D-Glucose | cytosol | 3.2.1.20 | QQR15502_1 | -
maltose glucohydrolase | H2O + Maltose => 2 D-Glucose | cytosol | 3.2.1.20 | QQR15502_1 | -
Maltodextrin glucosidase (dextrin) | 5 H2O + Dextrin => 6 D-Glucose | cytosol | 3.2.1.20 | QQR15502_1 | -
maltose glucohydrolase | H2O + alpha-Maltose => 2 ALPHA-D-GLUCOSE | cytosol | 3.2.1.20 | QQR15502_1 | -
maltose glucohydrolase | H2O + beta-Maltose => 2 ALPHA-D-GLUCOSE | cytosol | 3.2.1.20 | QQR15502_1 | -
sucrose glucohydrolase | H2O + Sucrose => D-Fructose + beta-D-Glucose | cytosol | 3.2.1.20 | QQR15502_1 | -
sucrose glucohydrolase | H2O + Sucrose => D-Fructose + ALPHA-D-GLUCOSE | cytosol | 3.2.1.20 | QQR15502_1 | -
maltodextrin glucosidase | 3 H2O + Maltodextrin => 4 D-Glucose | cytosol | 3.2.1.20 | QQR15502_1 | -
alpha or beta glcosidase (acting on maltotridecaose) | 6 H2O + Maltotridecaose-e0 => D-Glucose + 6 Maltose | extracellular space | 3.2.1.1 | QQR15502_1 | -
alpha or beta glcosidase (acting on maltooctaose) | 3 H2O + Maltooctaose-e0 => 4 Maltose | extracellular space | 3.2.1.1 | QQR15502_1 | -
alpha or beta glcosidase (acting on maltohexose) | 2 H2O + Maltohexaose-e0 => 3 Maltose | extracellular space | 3.2.1.1 | QQR15502_1 | -
alpha or beta glcosidase (acting on maltoundecaose) | 5 H2O + Maltoundecaose-e0 => D-Glucose + 5 Maltose | extracellular space | 3.2.1.1 | QQR15502_1 | -

Subsystem: starch degradation I